One subsystem of GCF_016458805.1 (allons42/eBiota), a genome-scale metabolic model of an organism or community that the file does not name: 11 reactions and 25 genes.
The model file names no subsystems; reactions are grouped by the subsystem or pathway that their identifiers have in BiGG, VMH, KEGG or MetaCyc, so a group may be only a fragment of its pathway.

1. Alanine glyoxylate aminotransferase  irreversible, EC 2.6.1.44
   L-Alanine + Glyoxylate <-> Glycine + Pyruvate  (cytosol)
   Genes: WP_175760745.1

2. Glycine hydroxymethyltransferase, reversible, EC 2.1.2.1
   L-Serine + 5,6,7,8-Tetrahydrofolate <-> Glycine + H2O + 5,10-Methylenetetrahydrofolate  (cytosol)
   Genes: WP_124826921.1 or WP_199568622.1 or WP_199569016.1

3. Glycine C-acetyltransferase, EC 2.3.1.37
   Acetyl-CoA + Glycine <-> L-2-Amino-3-oxobutanoate + CoA  (cytosol)
   Genes: WP_124826801.1 or WP_199568618.1

4. D-serine dehydrogenase
   NADP+ + D-Serine <-> 2-Aminomalonate semialdehyde + H+ + NADPH  (cytosol)
   Genes: WP_124830856.1

5. L-serine dehydrogenase, EC 1.1.1.276
   NADP+ + L-Serine <-> 2-Aminomalonate semialdehyde + H+ + NADPH  (cytosol)
   Genes: WP_124830856.1 or WP_175759987.1

6. Phosphoglycerate dehydrogenase, EC 1.1.1.95
   3-Phospho-D-glycerate + NAD+ -> 3-Phosphohydroxypyruvate + H+ + NADH  (cytosol)
   Genes: WP_124825346.1 or WP_124828212.1

7. Phosphoserine transaminase, EC 2.6.1.52
   3-Phosphohydroxypyruvate + L-Glutamate -> 2-Oxoglutarate + O-Phospho-L-serine  (cytosol)
   Genes: WP_124827932.1 or WP_175796119.1

8. Phosphoserine phosphatase (L-serine), EC 3.1.3.3
   H2O + O-Phospho-L-serine -> Phosphate + L-Serine  (cytosol)
   Genes: WP_124827063.1 or WP_124830484.1 or WP_124830709.1

9. L-serine deaminase, EC 4.3.1.19
   L-Serine -> Ammonium + Pyruvate  (cytosol)
   Genes: WP_124829017.1 or WP_124830094.1 or WP_175761655.1 or WP_199568724.1

10. Sarcosine oxidase, EC 1.5.3.1
   H2O + O2 + Sarcosine -> Formaldehyde + Glycine + Hydrogen peroxide  (cytosol)
   Genes: WP_124829904.1 or (WP_006480591.1 and WP_124826867.1 and WP_124826868.1 and WP_124826869.1)

11. L-threonine dehydrogenase, EC 1.1.1.103
   NAD+ + L-Threonine -> L-2-Amino-3-oxobutanoate + H+ + NADH  (cytosol)
   Genes: WP_124826802.1

Genes: WP_175760745.1, WP_124830856.1, WP_124826921.1, WP_199568622.1, WP_199569016.1, WP_124826801.1, WP_199568618.1, WP_175759987.1, WP_124825346.1, WP_124828212.1, WP_124827932.1, WP_175796119.1, WP_124827063.1, WP_124830484.1, WP_124830709.1, WP_124829904.1, WP_006480591.1, WP_124826867.1, WP_124826868.1, WP_124826869.1, WP_124829017.1, WP_124830094.1, WP_175761655.1, WP_199568724.1, WP_124826802.1

Subsystem: Glycine and Serine Metabolism